Microbial metabolism in diverse environments - Nostoc sp. CENA543 (part 2 of 2)
KEGG pathway noe01120
Organism: Nostoc sp. CENA543 (Prokaryotes > Bacteria > Cyanobacteriota > Nostoc)
Derived from the reference map by orthology, which does not show that the pathway is active here.

## Further reactions
* 2-Oxoglutarate <=> Succinyl-CoA. 2-Oxoglutarate + CoA + NAD+ <=> Succinyl-CoA + CO2 + NADH + H+ (R08549, EC 1.2.1.105). Catalysed by dihydrolipoyl dehydrogenase: lpdA.
* L-Glutamate <=> 4-Aminobutanoate. L-Glutamate <=> 4-Aminobutanoate + CO2 (R00261, EC 4.1.1.15). Catalysed by glutamate decarboxylase: panP (CLI64_03705).
* 4-Aminobutanoate <=> Succinate semialdehyde. 4-Aminobutanoate + 2-Oxoglutarate <=> Succinate semialdehyde + L-Glutamate (R01648, EC 2.6.1.19). Catalysed by 4-aminobutyrate aminotransferase: CLI64_16565.
* L-Glutamate <=> L-Glutamyl-tRNA(Glu). tRNA(Glu) + L-Glutamate + ATP <=> L-Glutamyl-tRNA(Glu) + Diphosphate + AMP (R05578, EC 6.1.1.17). Catalysed by glutamyl-tRNA synthetase: CLI64_06015.
* L-Glutamyl-tRNA(Glu) <=> (S)-4-Amino-5-oxopentanoate. L-Glutamyl-tRNA(Glu) + NADPH + H+ <=> (S)-4-Amino-5-oxopentanoate + tRNA(Glu) + NADP+ (R04109, EC 1.2.1.70). Catalysed by glutamyl-tRNA reductase: CLI64_18450.
* (S)-4-Amino-5-oxopentanoate <=> 5-Aminolevulinate. 5-Aminolevulinate <=> (S)-4-Amino-5-oxopentanoate (R02272, EC 5.4.3.8). Catalysed by glutamate-1-semialdehyde 2,1-aminomutase: hemL (CLI64_16415).
* 5-Aminolevulinate <=> Porphobilinogen. 2 5-Aminolevulinate <=> Porphobilinogen + 2 H2O (R00036, EC 4.2.1.24). Catalysed by porphobilinogen synthase: CLI64_13060, CLI64_26905.
* Porphobilinogen <=> Hydroxymethylbilane. 4 Porphobilinogen + H2O <=> Hydroxymethylbilane + 4 Ammonia (R00084, EC 2.5.1.61). Catalysed by hydroxymethylbilane synthase: CLI64_27420.
* Hydroxymethylbilane <=> Uroporphyrinogen III. Hydroxymethylbilane <=> Uroporphyrinogen III + H2O (R03165, EC 4.2.1.75). Catalysed by uroporphyrinogen III methyltransferase / synthase: cobA (CLI64_25775).
* Uroporphyrinogen III <=> Precorrin 2. 2 S-Adenosyl-L-methionine + Uroporphyrinogen III <=> 2 S-Adenosyl-L-homocysteine + Precorrin 2 (R03194, EC 2.1.1.107). Catalysed by uroporphyrin-III C-methyltransferase: cobA (CLI64_15495); uroporphyrinogen III methyltransferase / synthase: cobA.
* 3-Phospho-D-glycerate <=> 3-Phosphonooxypyruvate. 3-Phospho-D-glycerate + NAD+ <=> 3-Phosphonooxypyruvate + NADH + H+ (R01513, EC 1.1.1.95). Catalysed by D-3-phosphoglycerate dehydrogenase / 2-oxoglutarate reductase: CLI64_00895, CLI64_05610.
* D-Fructose 6-phosphate <=> D-Erythrose 4-phosphate. D-Fructose 6-phosphate + Orthophosphate <=> Acetyl phosphate + D-Erythrose 4-phosphate + H2O (R00761, EC 4.1.2.22). Catalysed by xylulose-5-phosphate/fructose-6-phosphate phosphoketolase: CLI64_28405.
* D-Fructose 6-phosphate <=> D-Fructose 1,6-bisphosphate. Diphosphate + D-Fructose 6-phosphate <=> Orthophosphate + D-Fructose 1,6-bisphosphate (R00764, EC 2.7.1.90). Catalysed by ATP-dependent phosphofructokinase / diphosphate-dependent phosphofructokinase: CLI64_07480, CLI64_10545.
* D-Ribose 5-phosphate <=> 5-Phospho-alpha-D-ribose 1-diphosphate. ATP + D-Ribose 5-phosphate <=> AMP + 5-Phospho-alpha-D-ribose 1-diphosphate (R01049, EC 2.7.6.1). Catalysed by ribose-phosphate pyrophosphokinase: CLI64_23220.
* L-Serine <=> O-Acetyl-L-serine. L-Serine + Acetyl-CoA <=> O-Acetyl-L-serine + CoA (R00586, EC 2.3.1.30). Catalysed by serine O-acetyltransferase: cysE (CLI64_00200), cysE (CLI64_07565), CLI64_17370, cysE (CLI64_19000).
* Hydrogen sulfide + O-Acetyl-L-serine <=> Acetate + L-Cysteine. O-Acetyl-L-serine + Hydrogen sulfide <=> L-Cysteine + Acetate (R00897, EC 2.5.1.47). Catalysed by cysteine synthase: CLI64_04685, cysK (CLI64_18790), cysK (CLI64_19715), cysK (CLI64_25305).
* L-Serine <=> 5,10-Methylenetetrahydromethanopterin. L-Serine + 5,6,7,8-Tetrahydromethanopterin <=> 5,10-Methylenetetrahydromethanopterin + Glycine + H2O (R09099, EC 2.1.2.1). Catalysed by glycine hydroxymethyltransferase: glyA.
* 2-Phospho-D-glycerate <=> 3-Phospho-D-glycerate (R01518, EC 5.4.2.12). Catalysed by 2,3-bisphosphoglycerate-independent phosphoglycerate mutase: CLI64_28905.
* alpha-D-Glucose 6-phosphate <=> beta-D-Fructose 6-phosphate (R02740, EC 5.3.1.9). Catalysed by glucose-6-phosphate isomerase: pgi.
* 4-Hydroxybenzoate <=> Phenol. 4-Hydroxybenzoate <=> Phenol + CO2 (R01238, EC 4.1.1.61). Catalysed by flavin prenyltransferase: CLI64_27140.
* S-(Hydroxymethyl)glutathione <=> S-Formylglutathione. S-(Hydroxymethyl)glutathione + NAD+ <=> S-Formylglutathione + NADH + H+ (R06983, EC 1.1.1.284). Catalysed by S-(hydroxymethyl)glutathione dehydrogenase / alcohol dehydrogenase: CLI64_02830.
* S-Formylglutathione <=> Formate. S-Formylglutathione + H2O <=> Formate + Glutathione (R00527, EC 3.1.2.12). Catalysed by S-formylglutathione hydrolase: fghA (CLI64_26895).
* Coenzyme F420 <=> Reduced coenzyme F420. Coenzyme F420 + Hydrogen <=> Reduced coenzyme F420 (R03025, EC 1.12.98.1). Catalysed by coenzyme F420 hydrogenase subunit beta: CLI64_13380.
* D-Gluconic acid <=> 6-Phospho-D-gluconate. ATP + D-Gluconic acid <=> ADP + 6-Phospho-D-gluconate (R01737, EC 2.7.1.12). Catalysed by gluconokinase: CLI64_27330.
* L-Aspartate 4-semialdehyde <=> (2S,4S)-4-Hydroxy-2,3,4,5-tetrahydrodipicolinate. L-Aspartate 4-semialdehyde + Pyruvate <=> (2S,4S)-4-Hydroxy-2,3,4,5-tetrahydrodipicolinate + H2O (R10147, EC 4.3.3.7). Catalysed by 4-hydroxy-tetrahydrodipicolinate synthase: CLI64_27820.
* (S)-Allantoin <=> Allantoate. (S)-Allantoin + H2O <=> Allantoate (R02425, EC 3.5.2.5). Catalysed by allantoinase: CLI64_11810.
* Urea <=> HCO3- + Ammonia. Urea + 2 H2O <=> HCO3- + 2 Ammonia (R13420, EC 3.5.1.5). Catalysed by urease subunit alpha: ureC (CLI64_01705); urease subunit beta: CLI64_01715; urease subunit gamma: ureA (CLI64_01725).
* Ammonia <=> L-Glutamine. ATP + L-Glutamate + Ammonia <=> ADP + Orthophosphate + L-Glutamine (R00253, EC 6.3.1.2). Catalysed by glutamine synthetase: CLI64_10420, glnA (CLI64_24730).
* Acrylic acid <=> Acrylamide. Acrylic acid + Ammonia <=> Acrylamide + H2O (R05551, EC 3.5.1.4). Catalysed by amidase: CLI64_12680.
* Sulfate <=> Adenylyl sulfate. ADP + Sulfate <=> Orthophosphate + Adenylyl sulfate (R00530, EC 2.7.7.5). Catalysed by sulfate adenylyltransferase (ADP) / ATP adenylyltransferase: CLI64_20425.
* 3'-Phosphoadenylyl sulfate <=> Adenylyl sulfate. 3'-Phosphoadenylyl sulfate + H2O <=> Adenylyl sulfate + Orthophosphate (R00508, EC 3.1.3.7). Catalysed by 3'(2'), 5'-bisphosphate nucleotidase: CLI64_11920.
* Hydrogen sulfide <=> Polysulfide. n Hydrogen sulfide + n Quinone <=> Polysulfide + n Hydroquinone (R10152, EC 1.8.5.4). Catalysed by sulfide:quinone oxidoreductase: CLI64_24375.
* S-Sulfanylglutathione <=> Sulfite. S-Sulfanylglutathione + Oxygen + H2O <=> Glutathione + Sulfite (R08678, EC 1.13.11.18). Catalysed by sulfur dioxygenase: CLI64_06910.
* Nitrogen <=> Ammonia. 16 ATP + Nitrogen + 8 Reduced ferredoxin + 8 H+ + 16 H2O <=> 16 Orthophosphate + 16 ADP + 8 Oxidized ferredoxin + 2 Ammonia + Hydrogen (R05185, EC 1.18.6.1). Catalysed by nitrogenase molybdenum-iron protein alpha chain: nifD; nitrogenase molybdenum-iron protein beta chain: nifK.
* Thiosulfate <=> Sulfite. Thiosulfate + Cyanide ion <=> Sulfite + Thiocyanate (R01931, EC 2.8.1.1). Catalysed by thiosulfate/3-mercaptopyruvate sulfurtransferase: CLI64_14355, CLI64_15510, CLI64_17875, CLI64_18810.
* D-Glucose 1-phosphate <=> UDP-glucose. UTP + D-Glucose 1-phosphate <=> Diphosphate + UDP-glucose (R00289, EC 2.7.7.9). Catalysed by UTP--glucose-1-phosphate uridylyltransferase: CLI64_06225.
* UDP-glucose <=> UDP-glucuronate. UDP-glucose + H2O + 2 NAD+ <=> UDP-glucuronate + 2 NADH + 2 H+ (R00286, EC 1.1.1.22). Catalysed by UDPglucose 6-dehydrogenase: CLI64_22510.
* (R)-Lactate <=> Pyruvate. (R)-Lactate + NAD+ <=> Pyruvate + NADH + H+ (R00704, EC 1.1.1.28). Catalysed by D-lactate dehydrogenase: CLI64_28355.
* Ethanol <=> Acetaldehyde. Ethanol + NAD+ <=> Acetaldehyde + NADH + H+ (R00754, EC 1.1.1.1). Catalysed by S-(hydroxymethyl)glutathione dehydrogenase / alcohol dehydrogenase: CLI64_02830; alcohol dehydrogenase, propanol-preferring: CLI64_04570.
* D-Fructose 1-phosphate <=> Glycerone phosphate. D-Fructose 1-phosphate <=> Glycerone phosphate + D-Glyceraldehyde (R02568, EC 4.1.2.13). Catalysed by fructose-bisphosphate aldolase, class II: fba; fructose-bisphosphate aldolase, class I: CLI64_03645.
* beta-D-Glucose <=> D-Glucono-1,5-lactone. beta-D-Glucose + NAD+ <=> D-Glucono-1,5-lactone + NADH + H+ (R01520, EC 1.1.1.47). Catalysed by glucose 1-dehydrogenase: CLI64_15550, CLI64_18275, CLI64_23585.
* beta-D-Glucose <=> D-Glucono-1,5-lactone. beta-D-Glucose + NADP+ <=> D-Glucono-1,5-lactone + NADPH + H+ (R01521, EC 1.1.1.47). Catalysed by glucose 1-dehydrogenase: CLI64_15550, CLI64_18275, CLI64_23585.
* beta-D-Glucose <=> beta-D-Glucose 6-phosphate. ATP + beta-D-Glucose <=> ADP + beta-D-Glucose 6-phosphate (R01600, EC 2.7.1.2). Catalysed by glucokinase: CLI64_06740; glucokinase: CLI64_10480, CLI64_24810.
* beta-D-Glucose <=> beta-D-Glucose 6-phosphate. Polyphosphate + beta-D-Glucose <=> Polyphosphate + beta-D-Glucose 6-phosphate (R02187, EC 2.7.1.63). Catalysed by polyphosphate glucokinase: CLI64_16555.
* alpha-D-Glucose <=> alpha-D-Glucose 6-phosphate. ATP + alpha-D-Glucose <=> ADP + alpha-D-Glucose 6-phosphate (R01786, EC 2.7.1.2). Catalysed by glucokinase: CLI64_06740; glucokinase: CLI64_10480, CLI64_24810.
* alpha-D-Glucose <=> alpha-D-Glucose 6-phosphate. Polyphosphate + alpha-D-Glucose <=> Polyphosphate + alpha-D-Glucose 6-phosphate (R02189, EC 2.7.1.63). Catalysed by polyphosphate glucokinase: CLI64_16555.
* Benzoyl phosphate <=> Benzoate. Benzoyl phosphate + H2O <=> Benzoate + Orthophosphate (R01421, EC 3.6.1.7). Catalysed by acylphosphatase: CLI64_04560.
* Pyridoxine <=> Pyridoxal. Pyridoxine + NADP+ <=> Pyridoxal + NADPH + H+ (R01708, EC 1.1.1.65). Catalysed by pyridoxine 4-dehydrogenase: CLI64_29180.
* Pyridoxamine <=> Pyridoxal. Pyridoxamine + H2O + Oxygen <=> Pyridoxal + Ammonia + Hydrogen peroxide (R01710, EC 1.4.3.5). Catalysed by pyridoxamine 5'-phosphate oxidase: CLI64_18995, pdxH (CLI64_27095).
* Pyridoxine <=> Pyridoxal. Pyridoxine + Oxygen <=> Pyridoxal + Hydrogen peroxide (R01711, EC 1.4.3.5). Catalysed by pyridoxamine 5'-phosphate oxidase: CLI64_18995, pdxH.
* L-Homoserine <=> O-Phospho-L-homoserine. ATP + L-Homoserine <=> ADP + O-Phospho-L-homoserine (R01771, EC 2.7.1.39). Catalysed by homoserine kinase: CLI64_13910.
* O-Phospho-L-homoserine <=> L-Threonine. O-Phospho-L-homoserine + H2O <=> L-Threonine + Orthophosphate (R01466, EC 4.2.3.1). Catalysed by threonine synthase: CLI64_05510, CLI64_18885.
* L-Homoserine <=> L-Aspartate 4-semialdehyde. L-Homoserine + NAD+ <=> L-Aspartate 4-semialdehyde + NADH + H+ (R01773, EC 1.1.1.3). Catalysed by homoserine dehydrogenase: CLI64_25525.
* L-Homoserine <=> L-Aspartate 4-semialdehyde. L-Homoserine + NADP+ <=> L-Aspartate 4-semialdehyde + NADPH + H+ (R01775, EC 1.1.1.3). Catalysed by homoserine dehydrogenase: CLI64_25525.
* L-Homoserine <=> O-Succinyl-L-homoserine. Succinyl-CoA + L-Homoserine <=> CoA + O-Succinyl-L-homoserine (R01777, EC 2.3.1.46). Catalysed by homoserine O-acetyltransferase/O-succinyltransferase: metX (CLI64_17850).
* LL-2,6-Diaminoheptanedioate <=> meso-2,6-Diaminoheptanedioate (R02735, EC 5.1.1.7). Catalysed by diaminopimelate epimerase: CLI64_04525, CLI64_06330.
* meso-2,6-Diaminoheptanedioate <=> L-Lysine. meso-2,6-Diaminoheptanedioate <=> L-Lysine + CO2 (R00451, EC 4.1.1.20). Catalysed by diaminopimelate decarboxylase: lysA (CLI64_22595).
* O-Phospho-L-serine <=> 3-Phosphonooxypyruvate. O-Phospho-L-serine + 2-Oxoglutarate <=> 3-Phosphonooxypyruvate + L-Glutamate (R04173, EC 2.6.1.52). Catalysed by phosphoserine aminotransferase: CLI64_06750.
* 2,3,4,5-Tetrahydrodipicolinate <=> (2S,4S)-4-Hydroxy-2,3,4,5-tetrahydrodipicolinate. 2,3,4,5-Tetrahydrodipicolinate + NAD+ + H2O <=> (2S,4S)-4-Hydroxy-2,3,4,5-tetrahydrodipicolinate + NADH + H+ (R04198, EC 1.17.1.8). Catalysed by 4-hydroxy-tetrahydrodipicolinate reductase: CLI64_07670.
* 2,3,4,5-Tetrahydrodipicolinate <=> (2S,4S)-4-Hydroxy-2,3,4,5-tetrahydrodipicolinate. 2,3,4,5-Tetrahydrodipicolinate + NADP+ + H2O <=> (2S,4S)-4-Hydroxy-2,3,4,5-tetrahydrodipicolinate + NADPH + H+ (R04199, EC 1.17.1.8). Catalysed by 4-hydroxy-tetrahydrodipicolinate reductase: CLI64_07670.
* Protoanemonin <=> cis-Acetylacrylate. Protoanemonin + H2O <=> cis-Acetylacrylate (R05510, EC 3.1.1.45). Catalysed by carboxymethylenebutenolidase: CLI64_03490, CLI64_14880, CLI64_17930, CLI64_19750, CLI64_27895.
* N-Succinyl-LL-2,6-diaminoheptanedioate <=> N-Succinyl-2-L-amino-6-oxoheptanedioate. N-Succinyl-LL-2,6-diaminoheptanedioate + 2-Oxoglutarate <=> N-Succinyl-2-L-amino-6-oxoheptanedioate + L-Glutamate (R04475, EC 2.6.1.17). Catalysed by acetylornithine/N-succinyldiaminopimelate aminotransferase: CLI64_17165.
* cis-4-Carboxymethylenebut-2-en-4-olide <=> 2-Maleylacetate. cis-4-Carboxymethylenebut-2-en-4-olide + H2O <=> 2-Maleylacetate (R03893, EC 3.1.1.45). Catalysed by carboxymethylenebutenolidase: CLI64_03490, CLI64_14880, CLI64_17930, CLI64_19750, CLI64_27895.
* Chloroacetaldehyde <=> Chloroacetic acid. Chloroacetaldehyde + NAD+ + H2O <=> Chloroacetic acid + NADH + H+ (R05286, EC 1.2.1.3). Catalysed by aldehyde dehydrogenase (NAD+): CLI64_13470, CLI64_27670.
* Chloroacetic acid <=> Glycolate. Chloroacetic acid + H2O <=> Glycolate + Hydrochloric acid (R05287, EC 3.8.1.2). Catalysed by 2-haloacid dehalogenase: CLI64_17015.
* trans-3-Chloro-2-propene-1-ol <=> trans-3-Chloroallyl aldehyde. trans-3-Chloro-2-propene-1-ol + NAD+ <=> trans-3-Chloroallyl aldehyde + NADH + H+ (R05233, EC 1.1.1.1). Catalysed by S-(hydroxymethyl)glutathione dehydrogenase / alcohol dehydrogenase: CLI64_02830; alcohol dehydrogenase, propanol-preferring: CLI64_04570.
* trans-3-Chloroallyl aldehyde <=> trans-3-Chloroacrylic acid. trans-3-Chloroallyl aldehyde + H2O <=> trans-3-Chloroacrylic acid + 2 H+ (R05237, EC 1.2.1.3). Catalysed by aldehyde dehydrogenase (NAD+): CLI64_13470, CLI64_27670.
* cis-3-Chloro-2-propene-1-ol <=> cis-3-Chloroallyl aldehyde. cis-3-Chloro-2-propene-1-ol + NAD+ <=> cis-3-Chloroallyl aldehyde + NADH + H+ (R05234, EC 1.1.1.1). Catalysed by S-(hydroxymethyl)glutathione dehydrogenase / alcohol dehydrogenase: CLI64_02830; alcohol dehydrogenase, propanol-preferring: CLI64_04570.
* cis-3-Chloroallyl aldehyde <=> cis-3-Chloroacrylic acid. cis-3-Chloroallyl aldehyde + H2O <=> cis-3-Chloroacrylic acid + 2 H+ (R05238, EC 1.2.1.3). Catalysed by aldehyde dehydrogenase (NAD+): CLI64_13470, CLI64_27670.
* cis-2-Chloro-4-carboxymethylenebut-2-en-1,4-olide <=> 2-Chloromaleylacetate. cis-2-Chloro-4-carboxymethylenebut-2-en-1,4-olide + H2O <=> 2-Chloromaleylacetate (R05511, EC 3.1.1.45). Catalysed by carboxymethylenebutenolidase: CLI64_03490, CLI64_14880, CLI64_17930, CLI64_19750, CLI64_27895.
* trans-4-Carboxymethylenebut-2-en-4-olide <=> 2-Maleylacetate. trans-4-Carboxymethylenebut-2-en-4-olide + H2O <=> 2-Maleylacetate (R06838, EC 3.1.1.45). Catalysed by carboxymethylenebutenolidase: CLI64_03490, CLI64_14880, CLI64_17930, CLI64_19750, CLI64_27895.
* 1-Carboxybiuret <=> Urea-1,3-dicarboxylate. 1-Carboxybiuret + H2O <=> Urea-1,3-dicarboxylate + Ammonia (R12333, EC 3.5.1.131). Catalysed by 1-carboxybiuret hydrolase: CLI64_24855.
* N-Cyclohexylformamide <=> Cyclohexyl isocyanide. N-Cyclohexylformamide <=> Cyclohexyl isocyanide + H2O (R05771, EC 4.2.1.103). Catalysed by cyclohexyl-isocyanide hydratase: CLI64_06080.
* 2,5-Dichloro-carboxymethylenebut-2-en-4-olide <=> 2,5-Dichloro-4-oxohex-2-enedioate. 2,5-Dichloro-carboxymethylenebut-2-en-4-olide + H2O <=> 2,5-Dichloro-4-oxohex-2-enedioate (R06835, EC 3.1.1.45). Catalysed by carboxymethylenebutenolidase: CLI64_03490, CLI64_14880, CLI64_17930, CLI64_19750, CLI64_27895.
* 1-Hydroxymethylnaphthalene <=> 1-Naphthaldehyde. 1-Hydroxymethylnaphthalene + NAD+ <=> 1-Naphthaldehyde + NADH + H+ (R06917, EC 1.1.1.1). Catalysed by S-(hydroxymethyl)glutathione dehydrogenase / alcohol dehydrogenase: CLI64_02830; alcohol dehydrogenase, propanol-preferring: CLI64_04570.
* (2-Naphthyl)methanol <=> 2-Naphthaldehyde. (2-Naphthyl)methanol + NAD+ <=> 2-Naphthaldehyde + NADH + H+ (R06927, EC 1.1.1.1). Catalysed by S-(hydroxymethyl)glutathione dehydrogenase / alcohol dehydrogenase: CLI64_02830; alcohol dehydrogenase, propanol-preferring: CLI64_04570.
* 2-Phenylacetamide <=> Phenylacetic acid. 2-Phenylacetamide + H2O <=> Phenylacetic acid + Ammonia (R02540, EC 3.5.1.4). Catalysed by amidase: CLI64_12680.
* Benzamide <=> Benzoate. Benzamide + H2O <=> Benzoate + Ammonia (R05590, EC 3.5.1.4). Catalysed by amidase: CLI64_12680.
* Trinitrotoluene <=> 4-Hydroxylamino-2,6-dinitrotoluene. Trinitrotoluene + 2 NADPH + 2 H+ <=> 4-Hydroxylamino-2,6-dinitrotoluene + 2 NADP+ + H2O (R08014, EC 1.-.-.-). Catalysed by N-ethylmaleimide reductase: CLI64_17275.
* 2,4-Diamino-6-nitrotoluene <=> 2,4-Diamino-6-hydroxylaminotoluene (R08034, EC 1.12.99.6). Catalysed by uptake hydrogenase small subunit: CLI64_18705, CLI64_18735; uptake hydrogenase large subunit: CLI64_18740.
* Trinitrotoluene <=> 4-Hydroxylamino-2,6-dinitrotoluene. Trinitrotoluene + 2 NADH + 2 H+ <=> 4-Hydroxylamino-2,6-dinitrotoluene + 2 NAD+ + H2O (R08017, EC 1.-.-.-). Catalysed by N-ethylmaleimide reductase: CLI64_17275.
* Trinitrotoluene <=> 2-Hydroxylamino-4,6-dinitrotoluene. Trinitrotoluene + 2 NADH + 2 H+ <=> 2-Hydroxylamino-4,6-dinitrotoluene + 2 NAD+ + H2O (R08042, EC 1.-.-.-). Catalysed by N-ethylmaleimide reductase: CLI64_17275.
* 5-Fluoromuconolactone <=> 2-Maleylacetate. 5-Fluoromuconolactone + H2O <=> 2-Maleylacetate + Hydrofluoric acid (R08120, EC 3.1.1.45). Catalysed by carboxymethylenebutenolidase: CLI64_03490, CLI64_14880, CLI64_17930, CLI64_19750, CLI64_27895.
* 4-Fluoromuconolactone <=> 2-Maleylacetate. 4-Fluoromuconolactone + H2O <=> 2-Maleylacetate + Hydrofluoric acid (R08121, EC 3.1.1.45). Catalysed by carboxymethylenebutenolidase: CLI64_03490, CLI64_14880, CLI64_17930, CLI64_19750, CLI64_27895.
* 2,3,5-Trichlorodienelactone <=> 2,3,5-Trichloromaleylacetate. 2,3,5-Trichlorodienelactone + H2O <=> 2,3,5-Trichloromaleylacetate (R09136, EC 3.1.1.45). Catalysed by carboxymethylenebutenolidase: CLI64_03490, CLI64_14880, CLI64_17930, CLI64_19750, CLI64_27895.
* 3-Chloro-2-methyldienelactone <=> 3-Chloro-2-methylmaleylacetate. 3-Chloro-2-methyldienelactone + H2O <=> 3-Chloro-2-methylmaleylacetate (R09220, EC 3.1.1.45). Catalysed by carboxymethylenebutenolidase: CLI64_03490, CLI64_14880, CLI64_17930, CLI64_19750, CLI64_27895.
* 2-Chloro-5-methyl-cis-dienelactone <=> 2-Chloro-5-methylmaleylacetate. 2-Chloro-5-methyl-cis-dienelactone + H2O <=> 2-Chloro-5-methylmaleylacetate (R09222, EC 3.1.1.45). Catalysed by carboxymethylenebutenolidase: CLI64_03490, CLI64_14880, CLI64_17930, CLI64_19750, CLI64_27895.
* Methanesulfonic acid <=> Sulfite. Methanesulfonic acid + Reduced FMN + Oxygen <=> FMN + Sulfite + H2O + Formaldehyde (R10206, EC 1.14.14.34, 1.14.14.5). Catalysed by FMN reductase: ssuE (CLI64_17825); alkanesulfonate monooxygenase: ssuD (CLI64_17820).

## Modules complete in this genome
* Pentose phosphate pathway (Pentose phosphate cycle) (M00004)
* Pentose phosphate pathway, oxidative phase, glucose-6P => ribulose-5P (M00006)
* Pentose phosphate pathway, non-oxidative phase, fructose-6P => ribose-5P (M00007)
* Assimilatory sulfate reduction, sulfate => H2S (M00176)
* Assimilatory nitrate reduction, nitrate => ammonia (M00531)
* CAM (Crassulacean acid metabolism), dark (M00168)
* Reductive pentose phosphate cycle (Calvin cycle) (M00165)
